EMBL GEMs Streptomyces albus DSM 41398: Glyoxylate Metabolism
Organism: Streptomyces albus DSM 41398
4 reactions and 3 genes.
The model file names no subsystems; reactions are grouped by the subsystem or pathway that their identifiers have in BiGG, VMH, KEGG or MetaCyc, so a group may be only a fragment of its pathway.

- ATP + (R)-Glycerate -> 3-Phospho-D-glycerate + ADP + H+ in the cytosol. Glycerate kinase (EC 2.7.1.31), encoded by WP_078845367.1.
- Glyoxylate + H+ + NADH -> Glycolate + NAD+ in the cytosol. Glycolate dehydrogenase (NAD) (EC 1.1.1.79), encoded by WP_040248569.1 or WP_078844748.1.
- Glyoxylate + H+ + NADPH -> Glycolate + NADP+ in the cytosol. Glycolate dehydrogenase (NADP) (EC 1.1.1.79), encoded by WP_078844748.1.
- ATP + CoA + Oxalate -> AMP + Oxalyl-CoA + Diphosphate in the cytosol. OXACOAL (EC 6.2.1.8), no gene assigned.